Cardiolipin Biosynthesis CL(18:2(9Z,12Z)/22:5(7Z,10Z,13Z,16Z,19Z)/22:6(4Z,7Z,10Z,13Z,16Z,19Z)/18:4(6Z,9Z,12Z,15Z)) (SMP0254635)

Organism: Homo sapiens
Category: Metabolite Pathway / Metabolic

Description
Cardiolipin (CL) is an important component of the inner mitochondrial membrane where it constitutes about 20% of the total lipid composition. It is essential for the optimal function of numerous enzymes that are involved in mitochondrial energy metabolism (Wikipedia). Cardiolipin biosynthesis occurs mainly in the mitochondria, but there also exists an alternative synthesis route for CDP-diacylglycerol that takes place in the endoplasmic reticulum. This second route may supplement this pathway. All membrane-localized enzymes are coloured dark green in the image. First, dihydroxyacetone phosphate (or glycerone phosphate) from glycolysis is used by the cytosolic enzyme glycerol-3-phosphate dehydrogenase [NAD(+)] to synthesize sn-glycerol 3-phosphate. Second, the mitochondrial outer membrane enzyme glycerol-3-phosphate acyltransferase esterifies an acyl-group to the sn-1 position of sn-glycerol 3-phosphate to form 1-acyl-sn-glycerol 3-phosphate (lysophosphatidic acid or LPA). Third, the enzyme 1-acyl-sn-glycerol-3-phosphate acyltransferase converts LPA into phosphatidic acid (PA or 1,2-diacyl-sn-glycerol 3-phosphate) by esterifying an acyl-group to the sn-2 position of the glycerol backbone. PA is then transferred to the inner mitochondrial membrane to continue cardiolipin synthesis. Fourth, magnesium-dependent phosphatidate cytidylyltransferase catalyzes the conversion of PA into CDP-diacylglycerol. Fifth, CDP-diacylglycerol--glycerol-3-phosphate 3-phosphatidyltransferase synthesizes phosphatidylglycerophosphate (PGP). Sixth, phosphatidylglycerophosphatase and protein-tyrosine phosphatase dephosphorylates PGP to form phosphatidylglycerol (PG). Last, cardiolipin synthase catalyzes the synthesis of cardiolipin by transferring a phosphatidyl group from a second CDP-diacylglycerol to PG. It requires a divalent metal cation cofactor.

References
PMID 16678169, PMID 21173190, PMID 22409430, PMID 18238778, PMID 16460752, PMID 24549054, PMID 7772607, PMID 14702039, PMID 17974005